Tyrosine metabolism - Synechococcus sp. CBW1002
KEGG pathway synz00350
Organism: Synechococcus sp. CBW1002 (Prokaryotes > Bacteria > Cyanobacteriota > Synechococcus)
Derived from the reference map by orthology, which does not show that the pathway is active here.
Only part of this genome's gene assignments is listed here.
Class: Metabolism > Amino acid metabolism

Reactions
* 3,4-Dihydroxyphenylethyleneglycol <=> 3,4-Dihydroxymandelaldehyde. 3,4-Dihydroxyphenylethyleneglycol + NAD+ <=> 3,4-Dihydroxymandelaldehyde + NADH + H+ (R04880, EC 1.1.1.1). Catalysed by S-(hydroxymethyl)glutathione dehydrogenase / alcohol dehydrogenase: H8F24_04455.
